Valine, leucine, and isoleucine metabolism in Lachnoclostridium nov ERR1204033
Subsystem of AGORA2 Lachnoclostridium nov ERR1204033, a genome-scale metabolic model of Lachnoclostridium nov ERR1204033, version 2.01. It holds 21 reactions and 16 genes.
Reactions are grouped by the subsystem they have in other AGORA2 strains.

1. (R)-2,3-Dihydroxy-3-methylpentanoate:NADP+ oxidoreductase (23DHMPO), EC 1.1.1.86
   (R)-2,3-Dihydroxy-3-methylpentanoate + NADP+ <-> (R)-3-Hydroxy-3-methyl-2-oxopentanoate + H+ + NADPH  (cytoplasm)
   Genes: ERR1204033.contigs.RAST.CDS.354 or ERR1204033.contigs.RAST.CDS.3283

2. (S)-2-Aceto-2-hydroxybutanoate isomerase (2AHBUTI), EC 1.1.1.86, 5.4.99.3
   (S)-2-Aceto-2-hydroxybutanoate <-> (R)-3-Hydroxy-3-methyl-2-oxopentanoate  (cytoplasm)
   Genes: ERR1204033.contigs.RAST.CDS.3283 or ERR1204033.contigs.RAST.CDS.354

3. acyl-CoA dehydrogenase (Isobutiryl-CoA) (ACOADH2), EC 1.3.8.1
   2 isobutyryl-CoA(4-) + O2 -> 2 2-Methylprop-2-enoyl-CoA + 2 H2O  (cytoplasm)
   Genes: ERR1204033.contigs.RAST.CDS.2196

4. dihydroxy-acid dehydratase (2,3-dihydroxy-3-methylbutanoate) (DHAD1), EC 4.2.1.9
   (R)-2,3-Dihydroxy-3-methylbutanoate -> 3-methyl-2-oxobutanoate + H2O  (cytoplasm)
   Genes: ERR1204033.contigs.RAST.CDS.3474 or ERR1204033.contigs.RAST.CDS.1298 or ERR1204033.contigs.RAST.CDS.2989

5. 3-methyl-2-oxobutanoate synthase (3MOBS), EC 2.3.3.13, 4.1.3.12
   3-Carboxy-3-hydroxy-4-methylpentanoate + CoA + H+ <-> 3-methyl-2-oxobutanoate + Acetyl-CoA + H2O  (cytoplasm)
   Genes: ERR1204033.contigs.RAST.CDS.410

6. Valine Transaminase (VALTA), EC 2.6.1.42, 2.6.1.6
   2-Oxoglutarate + L-valine <-> 3-methyl-2-oxobutanoate + L-glutamate  (cytoplasm)
   Genes: ERR1204033.contigs.RAST.CDS.2637 or ERR1204033.contigs.RAST.CDS.2638

7. Isoleucine Transaminase (ILETA), EC 2.6.1.42
   2-Oxoglutarate + L-isoleucine <-> 3-methyl-2-oxopentanoate + L-glutamate  (cytoplasm)
   Genes: ERR1204033.contigs.RAST.CDS.2638 or ERR1204033.contigs.RAST.CDS.2637

8. 2-oxoisovalerate dehydrogenase (acylating; 3-methyl-2-oxopentanoate) (OIVD3), EC 1.2.1.25
   3-methyl-2-oxopentanoate + CoA + NAD+ -> 2-methylbutanoyl-CoA(4-) + CO2 + NADH  (cytoplasm)

9. (S)-2-methylbutanoyl-CoA:oxygen 2,3-oxidoreductase (ACOAD20), EC 1.3.8.1
   2 2-methylbutanoyl-CoA(4-) + O2 -> 2 2-methylcrotonoyl-CoA(4-) + 2 H2O  (cytoplasm)
   Genes: ERR1204033.contigs.RAST.CDS.2196

10. Leucine Transaminase (LEUTA), EC 2.6.1.42, 2.6.1.6, 2.6.1.67
   2-Oxoglutarate + L-leucine <-> 4-methyl-2-oxopentanoate + L-glutamate  (cytoplasm)
   Genes: ERR1204033.contigs.RAST.CDS.2637 or ERR1204033.contigs.RAST.CDS.2638

11. 2-oxoisovalerate dehydrogenase (acylating; 4-methyl-2-oxopentaoate) (OIVD1r), EC 1.2.1.25
   4-methyl-2-oxopentanoate + CoA + NAD+ <-> CO2 + Isovaleryl-CoA + NADH  (cytoplasm)

12. Dihydroxy-acid dehydratase (2,3-dihydroxy-3-methylpentanoate) (DHAD2), EC 4.2.1.9
   (R)-2,3-Dihydroxy-3-methylpentanoate -> 3-methyl-2-oxopentanoate + H2O  (cytoplasm)
   Genes: ERR1204033.contigs.RAST.CDS.3474 or ERR1204033.contigs.RAST.CDS.2989 or ERR1204033.contigs.RAST.CDS.1298

13. 3-isopropylmalate dehydrogenase (EC 1.1.1.85) (IPMDr)
   3-Carboxy-2-hydroxy-4-methylpentanoate + NAD+ <-> 3-Carboxy-4-methyl-2-oxopentanoate + H+ + NADH  (cytoplasm)
   Genes: ERR1204033.contigs.RAST.CDS.2988

14. 3-isopropylmalate dehydratase (IPPMIa), EC 4.2.1.33
   3-Carboxy-2-hydroxy-4-methylpentanoate <-> 2-Isopropylmaleate + H2O  (cytoplasm)
   Genes: ERR1204033.contigs.RAST.CDS.770 or ERR1204033.contigs.RAST.CDS.769 or (ERR1204033.contigs.RAST.CDS.769 and ERR1204033.contigs.RAST.CDS.770)

15. 2-isopropylmalate hydratase (IPPMIb), EC 4.2.1.33
   2-Isopropylmaleate + H2O <-> 3-Carboxy-3-hydroxy-4-methylpentanoate  (cytoplasm)
   Genes: ERR1204033.contigs.RAST.CDS.770 or ERR1204033.contigs.RAST.CDS.769 or (ERR1204033.contigs.RAST.CDS.770 and ERR1204033.contigs.RAST.CDS.769)

16. ketol-acid reductoisomerase (2,3-dihydroxy-3-methylbutanoate) (KARA1), EC 1.1.1.86
   (R)-2,3-Dihydroxy-3-methylbutanoate + NADP+ <-> (S)-2-Acetolactate + H+ + NADPH  (cytoplasm)
   Genes: ERR1204033.contigs.RAST.CDS.3283 or ERR1204033.contigs.RAST.CDS.354

17. 2-Acetolactate pyruvate-lyase (carboxylating) (ACLS_b), EC 2.2.1.6
   (S)-2-Acetolactate + Thiamine diphosphate <-> Hydroxy ethyl Thiamin diphosphate + Pyruvate  (cytoplasm)
   Genes: (ERR1204033.contigs.RAST.CDS.3284 or ERR1204033.contigs.RAST.CDS.2636) and (ERR1204033.contigs.RAST.CDS.2990 or ERR1204033.contigs.RAST.CDS.2635)

18. (S)-2-Aceto-2-hydroxybutanoate pyruvate-lyase (carboxylating) (ACHBPL), EC 2.2.1.6
   2-Oxobutanoate + Hydroxy ethyl Thiamin diphosphate <-> (S)-2-Aceto-2-hydroxybutanoate + Thiamine diphosphate  (cytoplasm)
   Genes: (ERR1204033.contigs.RAST.CDS.2636 or ERR1204033.contigs.RAST.CDS.3284) and (ERR1204033.contigs.RAST.CDS.2990 or ERR1204033.contigs.RAST.CDS.2635)

19. pyruvatethiamin diphosphate acetaldehydetransferase (ACLS_a), EC 2.2.1.6
   H+ + Pyruvate + Thiamine diphosphate -> CO2 + Hydroxy ethyl Thiamin diphosphate  (cytoplasm)
   Genes: (ERR1204033.contigs.RAST.CDS.2990 or ERR1204033.contigs.RAST.CDS.2635) and (ERR1204033.contigs.RAST.CDS.2636 or ERR1204033.contigs.RAST.CDS.3284)

20. (S)-2-Acetolactate isomerase (ALACI), EC 5.4.99.3, 1.1.1.86
   (S)-2-Acetolactate <-> 2-Oxo-3-hydroxyisovalerate  (cytoplasm)
   Genes: ERR1204033.contigs.RAST.CDS.3283 or ERR1204033.contigs.RAST.CDS.354

21. ketol-acid reductoisomerase (2,3-dihydroxy-3-methylbutanoate) (KARA3), EC 1.1.1.86
   (R)-2,3-Dihydroxy-3-methylbutanoate + NADP+ <-> 2-Oxo-3-hydroxyisovalerate + H+ + NADPH  (cytoplasm)
   Genes: ERR1204033.contigs.RAST.CDS.3283 or ERR1204033.contigs.RAST.CDS.354